AGORA2 Blautia nov ERR2221370: Folate metabolism
Organism: Blautia nov ERR2221370
23 reactions and 21 genes.

1. 4-amino-4-deoxychorismate synthase (ADCS), EC 2.6.1.85
   chorismate + L-glutamine → 4-amino-4-deoxychorismate + L-glutamate  (cytosol)
   Genes: ERR2221370.contigs.RAST.CDS.992 or ERR2221370.contigs.RAST.CDS.475 or ERR2221370.contigs.RAST.CDS.991

2. 4-aminobenzoate synthase (ADCL), EC 4.1.3.38
   4-amino-4-deoxychorismate → 4-Aminobenzoate + H+ + Pyruvate  (cytosol)
   Genes: ERR2221370.contigs.RAST.CDS.990

3. dihydropteroate synthase (DHPS), EC 2.5.1.15
   2-Amino-4-hydroxy-6-hydroxymethyl-7,8-dihydropteridine + 4-Aminobenzoate → Dihydropteroate + H2O  (cytosol)
   Genes: ERR2221370.contigs.RAST.CDS.3093

4. dihydrofolate synthase (DHFS), EC 6.3.2.12
   ATP + Dihydropteroate + L-glutamate → ADP + 7,8-Dihydrofolate + H+ + phosphate  (cytosol)
   Genes: (ERR2221370.contigs.RAST.CDS.2877 or ERR2221370.contigs.RAST.CDS.3090) and (ERR2221370.contigs.RAST.CDS.3090 or ERR2221370.contigs.RAST.CDS.2877)

5. dihydrofolate reductase (DHFOR2), EC 1.5.1.3
   7,8-Dihydrofolate + NADP+ ⇌ Folate + NADPH  (cytosol)
   Genes: ERR2221370.contigs.RAST.CDS.546

6. Dihydrofolate Reductase (DHFR), EC 1.5.1.3
   7,8-Dihydrofolate + H+ + NADPH ⇌ NADP+ + 5,6,7,8-Tetrahydrofolate  (cytosol)
   Genes: ERR2221370.contigs.RAST.CDS.546

7. TetrahydrofolateL-glutamate gamma-ligase (ADP-forming) (FPGS_tm), EC 6.3.2.17
   ATP + L-glutamate + 5,6,7,8-Tetrahydrofolate → ADP + H+ + phosphate + Tetrahydrofolyl-[Glu](2)  (cytosol)
   Genes: (ERR2221370.contigs.RAST.CDS.3090 or ERR2221370.contigs.RAST.CDS.2877) and (ERR2221370.contigs.RAST.CDS.2877 or ERR2221370.contigs.RAST.CDS.3090)

8. Formate-Tetrahydrofolate Ligase (FTHFL), EC 6.3.2.17
   ATP + Formate + 5,6,7,8-Tetrahydrofolate → 10-Formyltetrahydrofolate + ADP + phosphate  (cytosol)
   Genes: ERR2221370.contigs.RAST.CDS.2346 or ERR2221370.contigs.RAST.CDS.197

9. Folylpolyglutamate Synthetase (10Fthf) (FPGS7), EC 6.3.2.17
   10-Formyltetrahydrofolate + ATP + 4 L-glutamate → 10-formyltetrahydrofolate-[Glu](5) + ADP + 3 H2O + H+ + phosphate  (cytosol)
   Genes: (ERR2221370.contigs.RAST.CDS.2877 or ERR2221370.contigs.RAST.CDS.3090) and (ERR2221370.contigs.RAST.CDS.2877 or ERR2221370.contigs.RAST.CDS.3090)

10. Methenyltetrahydrofolate Cyclohydrolase (MTHFC), EC 3.5.4.9
   H2O + 5,10-Methenyltetrahydrofolate ⇌ 10-Formyltetrahydrofolate + H+  (cytosol)
   Genes: (ERR2221370.contigs.RAST.CDS.197 or ERR2221370.contigs.RAST.CDS.2346) or (ERR2221370.contigs.RAST.CDS.2348 and ERR2221370.contigs.RAST.CDS.2348)

11. Glutamate formiminotransferase (EC 2.1.2.5) @ Glutamate formyltransferase (GLUFORT)
   5-Formiminotetrahydrofolate + L-glutamate ⇌ N-Formimidoyl-L-glutamate + H+ + 5,6,7,8-Tetrahydrofolate  (cytosol)
   Genes: ERR2221370.contigs.RAST.CDS.2498

12. dihydropteroate synthase (FOLD3), EC 2.5.1.15
   2-Amino-4-hydroxy-6-hydroxymethyl-7,8-dihydropteridine diphosphate + 4-Aminobenzoate → Dihydropteroate + Diphosphate  (cytosol)
   Genes: ERR2221370.contigs.RAST.CDS.3093

13. alkaline phosphatase (Dihydroneopterin) (AKP1), EC 3.1.3.1
   7,8-dihydroneopterin 3-triphosphate(4-) + 3 H2O → Dihydroneopterin + 2 H+ + 3 phosphate  (cytosol)
   Genes: ERR2221370.contigs.RAST.CDS.627 or ERR2221370.contigs.RAST.CDS.3092

14. Meso-diaminopimelate D-dehydrogenase (DAPMDH), EC 1.4.1.16
   meso-2,6-Diaminoheptanedioate + H2O + NADP+ ⇌ H+ + L-2-Amino-6-oxopimelate + NADPH + Ammonium  (cytosol)
   Genes: ERR2221370.contigs.RAST.CDS.1506

15. Formiminotetrahydrofolate Cyclodeaminase (Ec 4.3.1.4) (FORTHFC), EC 3.2.1.18
   5-Formiminotetrahydrofolate + 2 H+ ⇌ 5,10-Methenyltetrahydrofolate + Ammonium  (cytosol)
   Genes: ERR2221370.contigs.RAST.CDS.2347 or ERR2221370.contigs.RAST.CDS.2499

16. Methylenetetrahydrofolate Dehydrogenase (NADP) (MTHFD), EC 1.5.1.5
   5,10-Methylenetetrahydrofolate + NADP+ ⇌ 5,10-Methenyltetrahydrofolate + NADPH  (cytosol)
   Genes: ERR2221370.contigs.RAST.CDS.2348 and ERR2221370.contigs.RAST.CDS.2348

17. 5-Formethyltetrahydrofolate Cyclo-Ligase (FTHFCL), EC 6.3.3.2
   5-formyltetrahydrofolate(2-) + ATP → ADP + 5,10-Methenyltetrahydrofolate + phosphate  (cytosol)
   Genes: ERR2221370.contigs.RAST.CDS.3169

18. 2-amino-4-hydroxy-6-hydroxymethyldihydropteridine diphosphokinase (HPPK), EC 2.7.6.3
   2-Amino-4-hydroxy-6-hydroxymethyl-7,8-dihydropteridine + ATP → 2-Amino-4-hydroxy-6-hydroxymethyl-7,8-dihydropteridine diphosphate + AMP + H+  (cytosol)
   Genes: ERR2221370.contigs.RAST.CDS.3094

19. methylenetetrahydrofolate reductase NADPH2 (METFR), EC 1.5.1.20
   5-Methyltetrahydrofolate + NADP+ ⇌ 2 H+ + 5,10-Methylenetetrahydrofolate + NADPH  (cytosol)
   Genes: ERR2221370.contigs.RAST.CDS.2335

20. GTP 7, 8-8, 9-Dihydrolase (r0120), EC 3.5.4.16
   GTP + H2O → Formamidopyrimidine nucleoside triphosphate  (cytosol)
   Genes: ERR2221370.contigs.RAST.CDS.3091

21. Formamidopyrimidine Nucleoside Triphosphate 7, 8-8, 9-Dihydrolase (r0775), EC 3.5.4.16
   Formamidopyrimidine nucleoside triphosphate + H2O → 2,5-Diaminopyrimidine nucleoside triphosphate + Formate + H+  (cytosol)
   Genes: ERR2221370.contigs.RAST.CDS.3091

22. GTP 7, 8-8, 9-Dihydrolase (r0777), EC 3.5.4.16
   2,5-Diaminopyrimidine nucleoside triphosphate → 2,5-Diamino-6-(5-triphosphoryl-3,4-trihydroxy-2-oxopentyl)- amino-4-oxopyrimidine  (cytosol)
   Genes: ERR2221370.contigs.RAST.CDS.3091

23. 2-Amino-4-Hydroxy-6- (Erythro-1, 2, 3-Trihydroxypropyl) Dihydropteridine Triphosphate 7, 8-8, 9-Dihydrolase (r0708), EC 3.5.4.16
   7,8-dihydroneopterin 3-triphosphate(4-) + H2O → 2,5-Diamino-6-(5-triphosphoryl-3,4-trihydroxy-2-oxopentyl)- amino-4-oxopyrimidine  (cytosol)
   Genes: ERR2221370.contigs.RAST.CDS.3091